# Inositol phosphate metabolism - Bacillus thuringiensis MC28
KEGG pathway btm00562
Organism: Bacillus thuringiensis MC28 (Prokaryotes > Bacteria > Bacilli > Bacillus)
Genes are placed on KEGG's reference pathway by orthology. The organism may not use every step.
Class: Metabolism > Carbohydrate metabolism

[Reactions]
  1D-myo-Inositol 3-phosphate => myo-Inositol. 1D-myo-Inositol 3-phosphate + H2O <=> myo-Inositol + Orthophosphate (R01187, EC 3.1.3.25). Catalysed by myo-inositol-1(or 4)-monophosphatase: MC28_3244.
  1-Phosphatidyl-D-myo-inositol => Inositol 1-phosphate. 1-Phosphatidyl-D-myo-inositol + H2O <=> Inositol 1-phosphate + 1,2-Diacyl-sn-glycerol (R03332, EC 3.1.4.3, 4.6.1.13). Catalysed by phospholipase C: MC28_1098, cerA (MC28_5401); 1-phosphatidylinositol phosphodiesterase: MC28_1721, MC28_2930, MC28_E158, MC28_F101, MC28_E065, MC28_E071, MC28_E079, MC28_C065, MC28_C068.
  Inositol 1-phosphate => myo-Inositol. Inositol 1-phosphate + H2O <=> myo-Inositol + Orthophosphate (R01185, EC 3.1.3.25). Catalysed by myo-inositol-1(or 4)-monophosphatase: MC28_3244.
  myo-Inositol <=> 2,4,6/3,5-Pentahydroxycyclohexanone. myo-Inositol + NAD+ <=> 2,4,6/3,5-Pentahydroxycyclohexanone + NADH + H+ (R01183, EC 1.1.1.18). Catalysed by myo-inositol 2-dehydrogenase / D-chiro-inositol 1-dehydrogenase: MC28_G008.
  2,4,6/3,5-Pentahydroxycyclohexanone <=> 3D-3,5/4-Trihydroxycyclohexane-1,2-dione. 2,4,6/3,5-Pentahydroxycyclohexanone <=> 3D-3,5/4-Trihydroxycyclohexane-1,2-dione + H2O (R02782, EC 4.2.1.44). Catalysed by inosose dehydratase: iolE2 (MC28_G012).
  3D-3,5/4-Trihydroxycyclohexane-1,2-dione => 5-Deoxy-D-glucuronate. 3D-3,5/4-Trihydroxycyclohexane-1,2-dione + H2O <=> 5-Deoxy-D-glucuronate (R08603, EC 3.7.1.22). Catalysed by 3D-(3,5/4)-trihydroxycyclohexane-1,2-dione acylhydrolase (decyclizing): iolD (MC28_G011).
  5-Deoxy-D-glucuronate <=> 2-Deoxy-5-keto-D-gluconic acid (R08503, EC 5.3.1.30). Catalysed by 5-deoxy-glucuronate isomerase: MC28_G014.
  2-Deoxy-5-keto-D-gluconic acid => 2-Deoxy-5-keto-D-gluconic acid 6-phosphate. 2-Deoxy-5-keto-D-gluconic acid + ATP <=> 2-Deoxy-5-keto-D-gluconic acid 6-phosphate + ADP (R05661, EC 2.7.1.92). Catalysed by 5-dehydro-2-deoxygluconokinase: iolC2 (MC28_G009).
  3-Oxopropanoate => Acetyl-CoA. 3-Oxopropanoate + CoA + NAD+ <=> Acetyl-CoA + CO2 + NADH + H+ (R00705, EC 1.2.1.18, 1.2.1.27). Catalysed by malonate-semialdehyde dehydrogenase (acetylating) / methylmalonate-semialdehyde dehydrogenase: iolA3 (MC28_G010).
  3-Oxopropanoate => Acetyl-CoA. 3-Oxopropanoate + CoA + NADP+ <=> Acetyl-CoA + CO2 + NADPH + H+ (R00706, EC 1.2.1.18). Catalysed by malonate-semialdehyde dehydrogenase (acetylating) / methylmalonate-semialdehyde dehydrogenase: iolA3.
  Glycerone phosphate => D-Glyceraldehyde 3-phosphate. D-Glyceraldehyde 3-phosphate <=> Glycerone phosphate (R01015, EC 5.3.1.1). Catalysed by triosephosphate isomerase (TIM): tpiA (MC28_4369).
  myo-Inositol 4-phosphate => myo-Inositol. myo-Inositol 4-phosphate + H2O <=> myo-Inositol + Orthophosphate (R01186, EC 3.1.3.25). Catalysed by myo-inositol-1(or 4)-monophosphatase: MC28_3244.
  1D-chiro-Inositol <=> 1-Keto-D-chiro-inositol. 1D-chiro-Inositol + NAD+ <=> 1-Keto-D-chiro-inositol + NADH + H+ (R09951, EC 1.1.1.369). Catalysed by myo-inositol 2-dehydrogenase / D-chiro-inositol 1-dehydrogenase: MC28_G008.
